Methane metabolism - Sulfolobus acidocaldarius DSM 639
KEGG pathway sai00680
Organism: Sulfolobus acidocaldarius DSM 639 (Prokaryotes > Archaea > Thermoproteota > Sulfolobus)
Projected from a reference pathway through KEGG orthologs, so not all of it need apply to this organism.
Class: Metabolism > Energy metabolism

Formaldehyde assimilation, serine pathway (module M00346, partly present)
1) Glycine => L-Serine. 5,10-Methylenetetrahydrofolate + Glycine + H2O <=> Tetrahydrofolate + L-Serine (R00945, EC 2.1.2.1). Catalysed by glycine hydroxymethyltransferase: glyA (Saci_1358).
2) L-Serine => Hydroxypyruvate. Reaction R00588. No gene is listed for this step.
3) Hydroxypyruvate => D-Glycerate. Reaction R01388. No gene is listed for this step.
4) D-Glycerate => 2-Phospho-D-glycerate. D-Glycerate + ATP <=> 2-Phospho-D-glycerate + ADP (R08572, EC 2.7.1.165). Catalysed by glycerate 2-kinase: Saci_0113.
5) 2-Phospho-D-glycerate <=> Phosphoenolpyruvate. 2-Phospho-D-glycerate <=> Phosphoenolpyruvate + H2O (R00658, EC 4.2.1.11). Catalysed by enolase 1/2/3: eno (Saci_1377).
6) Phosphoenolpyruvate => Oxaloacetate. Orthophosphate + Oxaloacetate <=> H2O + Phosphoenolpyruvate + CO2 (R00345, EC 4.1.1.31). Catalysed by phosphoenolpyruvate carboxylase: Saci_0059.
7) Oxaloacetate => (S)-Malate. (S)-Malate + NAD+ <=> Oxaloacetate + NADH + H+ (R00342, EC 1.1.1.37). Catalysed by malate dehydrogenase: Saci_0246.
8) (S)-Malate => L-Malyl-CoA. Reaction R01256. No gene is listed for this step.
9) L-Malyl-CoA => Glyoxylate. Reaction R00473. No gene is listed for this step.
10) Glyoxylate => Glycine. Reaction R00588. No gene is listed for this step.

Further reactions
* Acetate <=> Acetyl-CoA. ATP + Acetate + CoA <=> AMP + Diphosphate + Acetyl-CoA (R00235, EC 6.2.1.1). Catalysed by acetyl-CoA synthetase: Saci_0025, Saci_0306, acs (Saci_2062), Saci_2235, acsA (Saci_2298).
* (2R)-3-Sulfolactate => 3-Sulfopyruvate. (2R)-3-Sulfolactate + NAD+ <=> 3-Sulfopyruvate + NADH + H+ (R07136, EC 1.1.1.37). Catalysed by malate dehydrogenase: Saci_0246.
* Glycerone phosphate <=> D-Fructose 1,6-bisphosphate. D-Fructose 1,6-bisphosphate <=> Glycerone phosphate + D-Glyceraldehyde 3-phosphate (R01068, EC 4.1.2.13). Catalysed by fructose 1,6-bisphosphate aldolase/phosphatase: Saci_0671.
* D-Fructose 1,6-bisphosphate => D-Fructose 6-phosphate. D-Fructose 1,6-bisphosphate + H2O <=> D-Fructose 6-phosphate + Orthophosphate (R00762, EC 3.1.3.11). Catalysed by fructose 1,6-bisphosphate aldolase/phosphatase: Saci_0671.
* D-Ribulose 5-phosphate + Formaldehyde <=> D-arabino-Hex-3-ulose 6-phosphate (R05338, EC 4.1.2.43). Catalysed by 3-hexulose-6-phosphate synthase: Saci_0802.
* D-arabino-Hex-3-ulose 6-phosphate <=> D-Fructose 6-phosphate (R05339, EC 5.3.1.27). Catalysed by 6-phospho-3-hexuloisomerase: Saci_0747.
* 3-Phospho-D-glycerate => 3-Phosphonooxypyruvate. 3-Phospho-D-glycerate + NAD+ <=> 3-Phosphonooxypyruvate + NADH + H+ (R01513, EC 1.1.1.95). Catalysed by D-3-phosphoglycerate dehydrogenase / 2-oxoglutarate reductase: Saci_1368.
* L-Serine => 5,10-Methylenetetrahydromethanopterin. L-Serine + 5,6,7,8-Tetrahydromethanopterin <=> 5,10-Methylenetetrahydromethanopterin + Glycine + H2O (R09099, EC 2.1.2.1). Catalysed by glycine hydroxymethyltransferase: glyA.
* 2-Phospho-D-glycerate <=> 3-Phospho-D-glycerate (R01518, EC 5.4.2.11, 5.4.2.12). Catalysed by 2,3-bisphosphoglycerate-dependent phosphoglycerate mutase: Saci_0043; 2,3-bisphosphoglycerate-independent phosphoglycerate mutase: Saci_0837.
* Formate => CO2. Formate + NAD+ <=> H+ + CO2 + NADH (R00519, EC 1.17.1.9). Catalysed by formate dehydrogenase major subunit: fdhF (Saci_0320).
* Acetyl-CoA => Pyruvate. 2 Reduced ferredoxin + Acetyl-CoA + CO2 + 2 H+ <=> 2 Oxidized ferredoxin + Pyruvate + CoA (R01196, EC 1.2.7.1). Catalysed by pyruvate ferredoxin oxidoreductase alpha subunit: porA (Saci_2252); pyruvate ferredoxin oxidoreductase beta subunit: porB (Saci_2253); pyruvate ferredoxin oxidoreductase delta subunit: Saci_1088, porD (Saci_2251); pyruvate ferredoxin oxidoreductase gamma subunit: porC (Saci_2250).
* Pyruvate => Phosphoenolpyruvate. ATP + Pyruvate + H2O <=> AMP + Phosphoenolpyruvate + Orthophosphate (R00199, EC 2.7.9.2). Catalysed by pyruvate, water dikinase: Saci_1417.
